One subsystem of Pseudomonas_SEED_model (Devlin-Moyer/macaw), a genome-scale metabolic model of Pseudomonas putida KT2440: 3 reactions and 2 genes.
The model file names no subsystems; reactions are grouped by the subsystem or pathway that their identifiers have in BiGG, VMH, KEGG or MetaCyc, so a group may be only a fragment of its pathway.

- S-Adenosyl-L-methionine + Myricetin ⇌ S-Adenosyl-homocysteine + H+ + Laricitrin in the cytosol_0. S-adenosyl-L-methionine:myricetin O-methyltransferase (EC 2.1.1.149, 2.1.1.267), encoded by PP_3763.
- S-Adenosyl-L-methionine + Apigenin ⇌ S-Adenosyl-homocysteine + H+ + Acacetin in the cytosol_0. S Adenosyl L methionine 5 7 4 trihydroxyflavone 4 O methyltransferase (EC 2.1.1.75), encoded by PP_5365.
- S-Adenosyl-L-methionine + Laricitrin ⇌ S-Adenosyl-homocysteine + H+ + Syringetin in the cytosol_0. S-adenosyl-L-methionine:myricetin O-methyltransferase (EC 2.1.1.149), encoded by PP_3763.

Genes: PP_3763, PP_5365

Subsystem: Flavone and flavonol biosynthesis